SRR9222120.asm1 (Gibbons-Lab/2021_microbiome_course_data): Amino Acid Metabolism
Organism: an organism or community that the file does not name
34 reactions and 17 genes.
The model file names no subsystems; reactions are grouped by the subsystem or pathway that their identifiers have in BiGG, VMH, KEGG or MetaCyc, so a group may be only a fragment of its pathway.

reaction | equation | compartment | EC | gene rule | PMID
2 methylbutanal dehydrogenase acid forming | 2 methylbutyraldehyde + H2O + NAD+ <=> 2 methyl butanoic acid + 2 H+ + NADH | cytosol | - | - | -
O3-Acetyl-L-serine acetate-lyase (adding hydrogen sulfide) | O-Acetyl-L-serine + Reduced thioredoxin + Thiosulfate => Acetate + L-Cysteine + Sulfite + Oxidized thioredoxin + H+ | cytosol | - | k141_101_133 | -
Aspartate transaminase | 2-Oxoglutarate + L-Cysteine => L-Glutamate + Mercaptopyruvate | cytosol | - | k141_138_151 | -
Acetyldiaminopimelate transaminase | 2-Oxoglutarate + N6 Acetyl LL 2 6 diaminoheptanedioate + H+ <=> N Acetyl L 2 amino 6 oxopimelate + L-Glutamate | cytosol | - | - | -
Aminopeptidase | Ala L glu L + H2O <=> L-Alanine + L-Glutamate | cytosol | - | k141_103_35 | -
Aminopeptidase | Ala L asp L + H2O <=> L-Alanine + L-Aspartate | cytosol | - | k141_103_35 | -
Aminopeptidase | H2O + H+ + Met L ala L C8H16N2O3S <=> L-Alanine + L-Methionine | cytosol | - | k141_103_35 | -
Aminopeptidase | Gly asp L + H2O <=> L-Aspartate + Glycine | cytosol | - | k141_103_35 | -
L-Aspartate 2-oxoglutarate aminotransferase | L-Arogenate + Oxaloacetate <=> L-Aspartate + Prephenate + H+ | cytosol | - | k141_65_15 | -
Aminopeptidase | Gly asn L + H2O <=> L-Asparagine + Glycine | cytosol | - | k141_103_35 | -
Aminopeptidase | Gly glu L + H2O <=> L-Glutamate + Glycine | cytosol | - | k141_103_35 | -
Ornithine transacetylase | N2-Acetyl-L-ornithine + L-Glutamate <=> N-Acetyl-L-glutamate + Ornithine | cytosol | 2.3.1.35 | - | -
Ornithine carbamoyltransferase | Carbamoyl phosphate + Ornithine <=> L-Citrulline + H+ + Phosphate | cytosol | - | - | -
Aminopeptidase | Gly pro L C7H12N2O3 + H2O => Glycine + H+ + L-Proline | cytosol | - | k141_103_35 | -
Aminopeptidase | H2O + Proline-histidine-glutamine tripeptide => L-Glutamate + L-Histidine + L-Proline | cytosol | - | k141_103_35 | -
Aminopeptidase | H2O + Serine-glutamine-glycine tripeptide => L-Glutamate + Glycine + L-Serine | cytosol | - | k141_103_35 | -
Aspartate-semialdehyde dehydrogenase | 4-Phospho-L-aspartate + NADPH + H+ <=> L-Aspartate 4-semialdehyde + NADP+ + Phosphate | cytosol | - | k141_150_25 | -
Carbamoyl-phosphate synthase (glutamine-hydrolysing) | 2 ATP + L-Glutamine + H2O + Bicarbonate => 2 ADP + Carbamoyl phosphate + L-Glutamate + 2 H+ + Phosphate | cytosol | - | k141_73_38 and k141_73_39 | -
3-deoxy-D-arabino-heptulosonate 7-phosphate synthetase | D-Erythrose 4-phosphate + H2O + Phosphoenolpyruvate => 2-Dehydro-3-deoxy-D-arabino-heptonate 7-phosphate + Phosphate | cytosol | - | k141_101_46 | -
3-dehydroquinate synthase | 2-Dehydro-3-deoxy-D-arabino-heptonate 7-phosphate => 3-Dehydroquinate + Phosphate | cytosol | - | k141_101_98 | -
Histidinol-phosphatase | H2O + L-Histidinol phosphate => L-Histidinol + Phosphate | cytosol | - | k141_60_2 | -
Pyridoxal-5-phosphate synthase | Glyceraldehyde 3-phosphate + L-Glutamine + Alpha-D-Ribose 5-phosphate => L-Glutamate + 3 H2O + H+ + Phosphate + Pyridoxal 5'-phosphate | cytosol | - | k141_65_121 and k141_65_122 | -
Pyridoxal-5-phosphate synthase | Glyceraldehyde 3-phosphate + L-Glutamine + D-Ribulose 5-phosphate => L-Glutamate + 3 H2O + H+ + Phosphate + Pyridoxal 5'-phosphate | cytosol | - | k141_65_121 and k141_65_122 | -
2 oxobutanoyl coa phosphotransacetylation | 2-Methylbutanoyl-CoA + Phosphate => 2 methylbutanoyl p + CoA | cytosol | - | k141_135_28 | -
2 methylbutanoyl p acyl kinase | 2 methylbutanoyl p + ADP => 2 methyl butanoic acid + ATP | cytosol | - | k141_146_52 | -
Isovaleryl coa phosphotransacetylation | Isovaleryl-CoA + Phosphate => CoA + Isovaleryl phosphate | cytosol | - | k141_135_28 | -
Isovaleryl p acyl kinase | ADP + Isovaleryl phosphate => 3 methylbutanoic acid + ATP | cytosol | - | k141_146_52 | -
Isobutyryl phosphotransacetylase | Isobutyryl-CoA + Phosphate => CoA + Isobutyryl phosphate | cytosol | - | k141_135_28 | -
Isobutyryl p acyl kinase | ADP + Isobutyryl phosphate => 2 methylpropanoic acid + ATP | cytosol | - | k141_146_52 | -
2 methylpropanoic acid transport H symport | 2 methylpropanoic acid [cytosol] + H+ [cytosol] <=> 2 methylpropanoic acid [extracellular space] + H+ [extracellular space] | several | - | - | -
Shikimate kinase | ATP + Shikimate => ADP + Shikimate 5-phosphate + H+ | cytosol | - | k141_11_16 | -
3-phosphoshikimate 1-carboxyvinyltransferase | Phosphoenolpyruvate + Shikimate 5-phosphate <=> 5-O-(1-Carboxyvinyl)-3-phosphoshikimate + Phosphate | cytosol | - | k141_101_97 | -
Chorismate synthase | 5-O-(1-Carboxyvinyl)-3-phosphoshikimate => Chorismate + Phosphate | cytosol | - | k141_101_99 | -
Phenylpyruvate oxidation chemical | O2 + Phenylpyruvate => Benzaldehyde + H+ + Oxalate | cytosol | - | - | -

Genes: k141_146_52, k141_101_133, k141_103_35, k141_150_25, k141_138_151, k141_73_38, k141_73_39, k141_101_99, k141_101_46, k141_101_98, k141_60_2, k141_65_15, k141_65_121, k141_65_122, k141_101_97, k141_135_28, k141_11_16